1358.1413 (emmamglass/ProbioticsAndWomensHealth): Lipopolysaccharide biosynthesis
Organism: Lactococcus lactis
3 reactions and 3 genes.
The model file names no subsystems; reactions are grouped by the subsystem or pathway that their identifiers have in BiGG, VMH, KEGG or MetaCyc, so a group may be only a fragment of its pathway.
Identifiers like lyj:FKV23_08795 are KEGG genes, often of other species, which seem to stand in for this genome's matching genes.

reaction | equation | compartment | EC | gene rule | PMID
rxn02405_c: CTP:3-deoxy-D-manno-octulosonate cytidylyltransferase | CTP + KDO -> CMP-KDO + PPi + H+ | cytosol | 2.7.7.38 | lyj:FKV23_08795 | -
rxn03159_c: Udp-2,3-Bis(3-Hydroxytetradecanoyl)Glucosamine:2,3-Bis-(3-Hydroxytetradecanoyl)-Alpha-D-Glucosaminyl-1-Phosphate 2,3-Bis(3-Hydroxytetradecanoyl)-Glucosaminyltransferase | UDP-2,3-bis(3-hydroxytetradecanoyl)glucosamine + Lipid X <-> Lipid A disaccharide + UDP | cytosol | 2.4.1.182 | bacc:BRDCF_p905 | -
rxn06723_c: (3R)-3-Hydroxymyristoyl-[Acyl-Carrier Protein]:Udp-3-O-[(3R)-3-Hydroxymyristoyl]-Alpha-D-Glucosamine N-Acetyltransferase | UDP-2,3-bis(3-hydroxytetradecanoyl)glucosamine + ACP <-> UDP-3-O-(beta-hydroxymyristoyl)-D-glucosamine + HMA | cytosol | 2.3.1.191 | sphl:LPB140_06400 | -